Metabolic pathways - Brevundimonas staleyi (part 7 of 7)
KEGG pathway bsta01100
Organism: Brevundimonas staleyi (Prokaryotes > Bacteria > Alphaproteobacteria > Brevundimonas)
Projected from a reference pathway through KEGG orthologs, so not all of it need apply to this organism.

Further reactions
  L-Normetanephrine <=> 3-Methoxy-4-hydroxyphenylglycolaldehyde. L-Normetanephrine + H2O + Oxygen <=> 3-Methoxy-4-hydroxyphenylglycolaldehyde + Ammonia + Hydrogen peroxide (R04893, EC 1.4.3.4). Catalysed by monoamine oxidase: ACETK8_02405.
  Creatinine <=> Creatine. Creatinine + H2O <=> Creatine (R01884, EC 3.5.2.10). Catalysed by creatinine amidohydrolase: ACETK8_02385.
  L-Glutamate 5-semialdehyde <=> L-Glutamate. L-Glutamate 5-semialdehyde + NAD+ + H2O <=> L-Glutamate + NADH + H+ (R00245, EC 1.2.1.88). Catalysed by RHH-type transcriptional regulator, proline utilization regulon repressor / proline dehydrogenase / delta 1-pyrroline-5-carboxylate dehydrogenase: putA.
  3'-Phosphoadenylyl sulfate <=> Adenylyl sulfate. 3'-Phosphoadenylyl sulfate + H2O <=> Adenylyl sulfate + Orthophosphate (R00508, EC 3.1.3.7). Catalysed by 3'(2'), 5'-bisphosphate nucleotidase: cysQ (ACETK8_05980).
  sn-Glycerol 3-phosphate <=> Glycerone phosphate. sn-Glycerol 3-phosphate + NAD+ <=> Glycerone phosphate + NADH + H+ (R00842, EC 1.1.1.94). Catalysed by glycerol-3-phosphate dehydrogenase (NAD(P)+): ACETK8_02365.
  sn-Glycerol 3-phosphate <=> Glycerone phosphate. sn-Glycerol 3-phosphate + NADP+ <=> Glycerone phosphate + NADPH + H+ (R00844, EC 1.1.1.94). Catalysed by glycerol-3-phosphate dehydrogenase (NAD(P)+): ACETK8_02365.
  sn-Glycerol 3-phosphate <=> Glycerol. ATP + Glycerol <=> ADP + sn-Glycerol 3-phosphate (R00847, EC 2.7.1.30). Catalysed by glycerol kinase: glpK (ACETK8_02710).
  sn-Glycerol 3-phosphate <=> 1-Acyl-sn-glycerol 3-phosphate. Acyl phosphate + sn-Glycerol 3-phosphate <=> 1-Acyl-sn-glycerol 3-phosphate + Orthophosphate (R12241, EC 2.3.1.275). Catalysed by acyl phosphate:glycerol-3-phosphate acyltransferase: plsY (ACETK8_13830).
  Phytic acid <=> D-myo-Inositol 1,2,4,5,6-pentakisphosphate. Phytic acid + H2O <=> D-myo-Inositol 1,2,4,5,6-pentakisphosphate + Orthophosphate (R03371, EC 3.1.3.8). Catalysed by 3-phytase: ACETK8_00600.
  4-(4-Deoxy-alpha-D-gluc-4-enuronosyl)-D-galacturonate <=> 5-Dehydro-4-deoxy-D-glucuronate. 4-(4-Deoxy-alpha-D-gluc-4-enuronosyl)-D-galacturonate <=> 2 5-Dehydro-4-deoxy-D-glucuronate (R04382, EC 4.2.2.6). Catalysed by oligogalacturonide lyase: ACETK8_17240.
  5-Dehydro-4-deoxy-D-glucuronate <=> (4S)-4,6-Dihydroxy-2,5-dioxohexanoate (R04383, EC 5.3.1.17). Catalysed by 4-deoxy-L-threo-5-hexosulose-uronate ketol-isomerase: kduI (ACETK8_18790).
  Digalacturonate <=> 4-Deoxy-L-threo-hex-4-enopyranuronate. Digalacturonate <=> 4-Deoxy-L-threo-hex-4-enopyranuronate + D-Galacturonate (R13198, EC 4.2.2.6). Catalysed by oligogalacturonide lyase: ACETK8_17240.
  D-Glucose 6-phosphate <=> D-Glucose. ATP + D-Glucose <=> ADP + D-Glucose 6-phosphate (R00299, EC 2.7.1.2). Catalysed by glucokinase: glk.
  D-Glucose 6-phosphate <=> D-Fructose 6-phosphate (R00771, EC 5.3.1.9). Catalysed by glucose-6-phosphate isomerase: pgi.
  D-Ornithine <=> 5-Amino-2-oxopentanoic acid. D-Ornithine + 2-Oxo acid <=> 5-Amino-2-oxopentanoic acid + D-Amino acid (R02459, EC 2.6.1.21). Catalysed by D-alanine transaminase: ACETK8_11275.
  Glutathione <=> Cys-Gly. Glutathione + H2O <=> Cys-Gly + L-Glutamate (R00494, EC 3.4.19.13). Catalysed by gamma-glutamyltranspeptidase / glutathione hydrolase: ACETK8_03925, ACETK8_09155.
  Cys-Gly <=> Glycine + L-Cysteine. Cys-Gly + H2O <=> L-Cysteine + Glycine (R00899, EC 3.4.11.1). Catalysed by leucyl aminopeptidase: ACETK8_03615, ACETK8_07800, ACETK8_09355.
  Glutathione <=> (5-L-Glutamyl)-L-amino acid. Glutathione + L-Amino acid <=> Cys-Gly + (5-L-Glutamyl)-L-amino acid (R01262, EC 2.3.2.2). Catalysed by gamma-glutamyltranspeptidase / glutathione hydrolase: ACETK8_03925, ACETK8_09155.
  Glutathione <=> R-S-Glutathione. RX + Glutathione <=> Halide + R-S-Glutathione (R03522, EC 2.5.1.18). Catalysed by glutathione S-transferase: ACETK8_04155, ACETK8_06525, ACETK8_12270, ACETK8_13850, ACETK8_15300, ACETK8_15655, ACETK8_16790, ACETK8_18070, ACETK8_18105, ACETK8_18405, ACETK8_20275.
  R-S-Glutathione <=> R-S-Cysteinylglycine. R-S-Glutathione + H2O <=> R-S-Cysteinylglycine + L-Glutamate (R03916, EC 2.3.2.2). Catalysed by gamma-glutamyltranspeptidase / glutathione hydrolase: ACETK8_03925, ACETK8_09155.
  R-S-Cysteinylglycine <=> S-Substituted L-cysteine. R-S-Cysteinylglycine + H2O <=> S-Substituted L-cysteine + Glycine (R04951, EC 3.4.11.1). Catalysed by leucyl aminopeptidase: ACETK8_03615, ACETK8_07800, ACETK8_09355.
  Glutathione disulfide <=> Glutathione. 2 Glutathione + NADP+ <=> Glutathione disulfide + NADPH + H+ (R00115, EC 1.8.1.7). Catalysed by glutathione reductase (NADPH): gor (ACETK8_12570), ACETK8_13305.
  Glutathione disulfide <=> Glutathione. Hydrogen peroxide + 2 Glutathione <=> Glutathione disulfide + 2 H2O (R00274, EC 1.11.1.9). Catalysed by glutathione peroxidase: ACETK8_11440.
  Glutathione disulfide <=> Glutathione. 2 Glutathione + ROOH <=> Glutathione disulfide + H2O + ROH (R12578, EC 1.11.1.27). Catalysed by glutaredoxin/glutathione-dependent peroxiredoxin: ACETK8_18975, ACETK8_19845.
  Nitroalkane <=> Nitrite. Ethylnitronate + Oxygen + Reduced FMN <=> Acetaldehyde + Nitrite + FMN + H2O (R00025, EC 1.13.12.16). Catalysed by nitronate monooxygenase: ACETK8_05740, ACETK8_06945, ACETK8_07920, ACETK8_13690.
  Peptide <=> L-Proline. Peptide + H2O <=> L-Proline + Peptide (R00135, EC 3.4.11.5). Catalysed by proline iminopeptidase: pip (ACETK8_07470).
  4-Hydroxy-2-oxoglutarate <=> Glyoxylate. 4-Hydroxy-2-oxoglutarate <=> Pyruvate + Glyoxylate (R00470, EC 4.1.3.42). Catalysed by 2-dehydro-3-deoxyphosphogluconate aldolase / (4S)-4-hydroxy-2-oxoglutarate aldolase: ACETK8_04585.
  L-Asparagine <=> L-Aspartate. L-Asparagine + H2O <=> L-Aspartate + Ammonia (R00485, EC 3.5.1.1). Catalysed by L-asparaginase / beta-aspartyl-peptidase: ACETK8_01240, ACETK8_03860.
  ITP <=> IMP. ITP + H2O <=> IMP + Diphosphate (R00720, EC 3.6.1.66). Catalysed by XTP/dITP diphosphohydrolase: rdgB; nucleoside triphosphate diphosphatase: mazG.
  ITP <=> IDP. ATP + IDP <=> ADP + ITP (R00722, EC 2.7.4.6). Catalysed by nucleoside-diphosphate kinase: ndk.
  Ethanol <=> Acetaldehyde. Ethanol + NADP+ <=> Acetaldehyde + NADPH + H+ (R00746, EC 1.1.1.2). Catalysed by alcohol dehydrogenase (NADP+): ACETK8_12920.
  Ethanol <=> Acetaldehyde. Ethanol + NAD+ <=> Acetaldehyde + NADH + H+ (R00754, EC 1.1.1.1). Catalysed by S-(hydroxymethyl)glutathione dehydrogenase / alcohol dehydrogenase: ACETK8_18030.
  D-Ribose <=> D-Ribose 5-phosphate. ATP + D-Ribose <=> ADP + D-Ribose 5-phosphate (R01051, EC 2.7.1.15). Catalysed by ribokinase: ACETK8_04640.
  Acyl-[acyl-carrier protein] <=> trans-2,3-Dehydroacyl-[acyl-carrier protein]. Acyl-[acyl-carrier protein] + NADP+ <=> trans-2,3-Dehydroacyl-[acyl-carrier protein] + NADPH + H+ (R01404, EC 1.3.1.10). Catalysed by enoyl-[acyl-carrier protein] reductase I: ACETK8_03400.
  Cob(I)alamin <=> Cobamide coenzyme. ATP + Cob(I)alamin <=> Triphosphate + Cobamide coenzyme (R01492, EC 2.5.1.17). Catalysed by cob(I)alamin adenosyltransferase: ACETK8_02805.
  Deoxycytidine <=> dCMP. dCMP + H2O <=> Deoxycytidine + Orthophosphate (R01664, EC 3.1.3.5, 3.1.3.89). Catalysed by 5'/3'-nucleotidase: surE; 5'-nucleotidase: ACETK8_08195.
  Pyridoxal <=> Pyridoxine. Pyridoxine + NADP+ <=> Pyridoxal + NADPH + H+ (R01708, EC 1.1.1.65). Catalysed by pyridoxine 4-dehydrogenase: ACETK8_07030, ACETK8_20340.
  Pyridoxal <=> Pyridoxamine. Pyridoxamine + H2O + Oxygen <=> Pyridoxal + Ammonia + Hydrogen peroxide (R01710, EC 1.4.3.5). Catalysed by pyridoxamine 5'-phosphate oxidase: pdxH.
  Pyridoxal <=> Pyridoxine. Pyridoxine + Oxygen <=> Pyridoxal + Hydrogen peroxide (R01711, EC 1.4.3.5). Catalysed by pyridoxamine 5'-phosphate oxidase: pdxH.
  (R)-S-Lactoylglutathione <=> (R)-Lactate. (R)-S-Lactoylglutathione + H2O <=> Glutathione + (R)-Lactate (R01736, EC 3.1.2.6). Catalysed by hydroxyacylglutathione hydrolase: ACETK8_14200, gloB (ACETK8_18940).
  O-Acetyl-L-homoserine <=> L-Homoserine. Acetyl-CoA + L-Homoserine <=> CoA + O-Acetyl-L-homoserine (R01776, EC 2.3.1.31). Catalysed by homoserine O-acetyltransferase/O-succinyltransferase: ACETK8_05335, ACETK8_10250.
  O-Acetyl-L-homoserine <=> L-Homocysteine. O-Acetyl-L-homoserine + Thiosulfate + Thioredoxin + H+ <=> L-Homocysteine + Sulfite + Thioredoxin disulfide + Acetate (R02026). Catalysed by cystathionine gamma-synthase: metB.
  N-Methylhistamine <=> Methylimidazole acetaldehyde. N-Methylhistamine + H2O + Oxygen <=> Methylimidazole acetaldehyde + Ammonia + Hydrogen peroxide (R04674, EC 1.4.3.4). Catalysed by monoamine oxidase: ACETK8_02405.
  Nicotinamide-beta-riboside <=> Nicotinamide D-ribonucleotide. Nicotinamide D-ribonucleotide + H2O <=> Nicotinamide-beta-riboside + Orthophosphate (R02323, EC 3.1.3.5). Catalysed by 5'/3'-nucleotidase: surE.
  Nicotinamide D-ribonucleotide <=> NAD+. NAD+ + H2O <=> AMP + Nicotinamide D-ribonucleotide (R00103, EC 3.6.1.22, 3.6.1.9). Catalysed by NAD+ diphosphatase: nudC; nucleoside triphosphate diphosphatase: mazG.
  Nicotinamide D-ribonucleotide <=> NAD+. ATP + Nicotinamide D-ribonucleotide <=> Diphosphate + NAD+ (R00137, EC 2.7.7.18). Catalysed by nicotinate-nucleotide adenylyltransferase: ACETK8_00460.
  Nicotinamide D-ribonucleotide <=> Nicotinate D-ribonucleotide. Nicotinamide D-ribonucleotide + H2O <=> Nicotinate D-ribonucleotide + Ammonia (R02322, EC 3.5.1.42). Catalysed by nicotinamide-nucleotide amidase: ACETK8_11245.
  L-Rhamnofuranose <=> L-Rhamnono-1,4-lactone. L-Rhamnofuranose + NAD+ <=> L-Rhamnono-1,4-lactone + NADH + H+ (R03942, EC 1.1.1.173). Catalysed by L-rhamnose 1-dehydrogenase: ACETK8_17275.
  L-Rhamnonate <=> 2-Dehydro-3-deoxy-L-rhamnonate. L-Rhamnonate <=> 2-Dehydro-3-deoxy-L-rhamnonate + H2O (R03774, EC 4.2.1.90). Catalysed by L-rhamnonate dehydratase: rhmD (ACETK8_17265).
  2-Dehydro-3-deoxy-L-rhamnonate <=> 2,4-Diketo-3-deoxy-L-fuconate. 2-Dehydro-3-deoxy-L-rhamnonate + NAD+ <=> 2,4-Diketo-3-deoxy-L-fuconate + NADH + H+ (R11339, EC 1.1.1.401). Catalysed by 2-dehydro-3-deoxy-L-rhamnonate dehydrogenase (NAD+): ACETK8_17255.
  2,4-Diketo-3-deoxy-L-fuconate <=> (S)-Lactate. 2,4-Diketo-3-deoxy-L-fuconate + H2O <=> (S)-Lactate + Pyruvate (R10691, EC 3.7.1.26). Catalysed by 2,4-didehydro-3-deoxy-L-rhamnonate hydrolase: ACETK8_17260.
  Deoxyuridine <=> dUMP. dUMP + H2O <=> Deoxyuridine + Orthophosphate (R02102, EC 3.1.3.5, 3.1.3.89). Catalysed by 5'/3'-nucleotidase: surE; 5'-nucleotidase: ACETK8_08195.
  (R)-S-Lactoylglutathione <=> Methylglyoxal. (R)-S-Lactoylglutathione <=> Glutathione + Methylglyoxal (R02530, EC 4.4.1.5). Catalysed by lactoylglutathione lyase: ACETK8_02530, ACETK8_14465.
  beta-D-Fructose 6-phosphate <=> alpha-D-Glucose 6-phosphate. alpha-D-Glucose 6-phosphate <=> beta-D-Fructose 6-phosphate (R02740, EC 5.3.1.9). Catalysed by glucose-6-phosphate isomerase: pgi.
  2-Deoxy-D-ribose 5-phosphate <=> Deoxyribose. 2-Deoxy-D-ribose 5-phosphate + ADP <=> Deoxyribose + ATP (R02750, EC 2.7.1.15). Catalysed by ribokinase: ACETK8_04640.
  3-Oxoacyl-[acyl-carrier protein] <=> (3R)-3-Hydroxyacyl-[acyl-carrier protein]. (3R)-3-Hydroxyacyl-[acyl-carrier protein] + NADP+ <=> 3-Oxoacyl-[acyl-carrier protein] + NADPH + H+ (R02767, EC 1.1.1.100). Catalysed by 3-oxoacyl-[acyl-carrier protein] reductase: ACETK8_00575, fabG, ACETK8_08020, ACETK8_17680.
  (3R)-3-Hydroxyacyl-[acyl-carrier protein] <=> trans-2,3-Dehydroacyl-[acyl-carrier protein]. (3R)-3-Hydroxyacyl-[acyl-carrier protein] <=> trans-2,3-Dehydroacyl-[acyl-carrier protein] + H2O (R10208, EC 4.2.1.59). Catalysed by 3-hydroxyacyl-[acyl-carrier protein] dehydratase / trans-2-decenoyl-[acyl-carrier protein] isomerase: fabA; 3-hydroxyacyl-[acyl-carrier-protein] dehydratase: fabZ.
  UDP-N-acetylmuramoyl-L-alanine <=> UDP-N-acetylmuramoyl-L-alanyl-D-glutamate. ATP + UDP-N-acetylmuramoyl-L-alanine + D-Glutamate <=> ADP + Orthophosphate + UDP-N-acetylmuramoyl-L-alanyl-D-glutamate (R02783, EC 6.3.2.9). Catalysed by UDP-N-acetylmuramoylalanine--D-glutamate ligase: murD (ACETK8_16575).
  UDP-N-acetylmuramoyl-L-alanyl-gamma-D-glutamyl-L-lysine <=> UDPMurNAc(oyl-L-Ala-D-gamma-Glu-L-Lys-D-Ala-D-Ala). ATP + UDP-N-acetylmuramoyl-L-alanyl-gamma-D-glutamyl-L-lysine + D-Alanyl-D-alanine <=> ADP + Orthophosphate + UDPMurNAc(oyl-L-Ala-D-gamma-Glu-L-Lys-D-Ala-D-Ala) (R04573, EC 6.3.2.10). Catalysed by UDP-N-acetylmuramoyl-tripeptide--D-alanyl-D-alanine ligase: murF.
  UDPMurNAc(oyl-L-Ala-D-gamma-Glu-L-Lys-D-Ala-D-Ala) <=> MurAc(oyl-L-Ala-D-gamma-Glu-L-Lys-D-Ala-D-Ala)-diphospho-undecaprenol. UDPMurNAc(oyl-L-Ala-D-gamma-Glu-L-Lys-D-Ala-D-Ala) + di-trans,poly-cis-Undecaprenyl phosphate <=> UMP + MurAc(oyl-L-Ala-D-gamma-Glu-L-Lys-D-Ala-D-Ala)-diphospho-undecaprenol (R05629, EC 2.7.8.13). Catalysed by phospho-N-acetylmuramoyl-pentapeptide-transferase: mraY.
  MurAc(oyl-L-Ala-D-gamma-Glu-L-Lys-D-Ala-D-Ala)-diphospho-undecaprenol <=> Undecaprenyl-diphospho-N-acetylmuramoyl-(N-acetylglucosamine)-L-alanyl-gamma-D-glutamyl-L-lysyl-D-alanyl-D-alanine. MurAc(oyl-L-Ala-D-gamma-Glu-L-Lys-D-Ala-D-Ala)-diphospho-undecaprenol + UDP-N-acetyl-alpha-D-glucosamine <=> Undecaprenyl-diphospho-N-acetylmuramoyl-(N-acetylglucosamine)-L-alanyl-gamma-D-glutamyl-L-lysyl-D-alanyl-D-alanine + UDP (R05662, EC 2.4.1.227). Catalysed by UDP-N-acetylglucosamine--N-acetylmuramyl-(pentapeptide) pyrophosphoryl-undecaprenol N-acetylglucosamine transferase: murG.
  XTP <=> Xanthosine 5'-phosphate. XTP + H2O <=> Xanthosine 5'-phosphate + Diphosphate (R02720, EC 3.6.1.66). Catalysed by XTP/dITP diphosphohydrolase: rdgB.
  5-Hydroxyindoleacetaldehyde <=> Serotonin. Serotonin + H2O + Oxygen <=> 5-Hydroxyindoleacetaldehyde + Ammonia + Hydrogen peroxide (R02908, EC 1.4.3.4). Catalysed by monoamine oxidase: ACETK8_02405.
  Pantetheine <=> Pantetheine 4'-phosphate. ATP + Pantetheine <=> ADP + Pantetheine 4'-phosphate (R02971, EC 2.7.1.33). Catalysed by type III pantothenate kinase: ACETK8_14005.
  Leukotriene B4 <=> Leukotriene A4. Leukotriene A4 + H2O <=> Leukotriene B4 (R03057, EC 3.3.2.6). Catalysed by leukotriene-A4 hydrolase: ACETK8_03780.
  3-Mercaptolactate <=> Mercaptopyruvate. 3-Mercaptolactate + NAD+ <=> Mercaptopyruvate + NADH + H+ (R03104, EC 1.1.1.27). Catalysed by L-lactate dehydrogenase: ACETK8_00815.
  UDP-N-acetylmuramoyl-L-alanine <=> UDP-N-acetylmuramate. ATP + UDP-N-acetylmuramate + L-Alanine <=> ADP + Orthophosphate + UDP-N-acetylmuramoyl-L-alanine (R03193, EC 6.3.2.8). Catalysed by UDP-N-acetylmuramate--alanine ligase: murC (ACETK8_05290), murC (ACETK8_16505).
  O-Acetyl-L-homoserine <=> L-Cystathionine. O-Acetyl-L-homoserine + L-Cysteine <=> L-Cystathionine + Acetate (R03217, EC 2.5.1.48). Catalysed by cystathionine gamma-synthase: metB.
  2-Carboxy-2,5-dihydro-5-oxofuran-2-acetate <=> 2-Oxo-2,3-dihydrofuran-5-acetate. 2-Carboxy-2,5-dihydro-5-oxofuran-2-acetate <=> 2-Oxo-2,3-dihydrofuran-5-acetate + CO2 (R03470, EC 4.1.1.44). Catalysed by 4-carboxymuconolactone decarboxylase: ACETK8_15555.
  2',3'-Cyclic AMP <=> 3'-AMP. 2',3'-Cyclic AMP + H2O <=> 3'-AMP (R03537, EC 3.1.4.16). Catalysed by 2',3'-cyclic-nucleotide 2'-phosphodiesterase: ACETK8_16925.
  3'-AMP <=> Adenosine. 3'-AMP + H2O <=> Adenosine + Orthophosphate (R01562, EC 3.1.3.6). Catalysed by 5'/3'-nucleotidase: surE.
  2',3'-Cyclic UMP <=> 3'-UMP. 2',3'-Cyclic UMP + H2O <=> 3'-UMP (R03538, EC 3.1.4.16). Catalysed by 2',3'-cyclic-nucleotide 2'-phosphodiesterase: ACETK8_16925.
  3'-UMP <=> Uridine. 3'-UMP + H2O <=> Uridine + Orthophosphate (R01877, EC 3.1.3.6). Catalysed by 5'/3'-nucleotidase: surE.
  Carbamate <=> Carbamoyl phosphate. ATP + Carbamate <=> ADP + Carbamoyl phosphate (R01395, EC 6.3.5.5). Catalysed by carbamoyl-phosphate synthase large subunit: carB; carbamoyl-phosphate synthase small subunit: carA.
  L-Selenocysteine <=> L-Alanine + Hydrogen selenide. L-Selenocysteine + Reduced acceptor <=> Hydrogen selenide + L-Alanine + Acceptor (R03599, EC 4.4.1.16). Catalysed by cysteine desulfurase / selenocysteine lyase: ACETK8_09725.
  Hydrogen selenide <=> Selenophosphoric acid. ATP + Hydrogen selenide + H2O <=> AMP + Selenophosphoric acid + Orthophosphate (R03595, EC 2.7.9.3). Catalysed by selenide, water dikinase: selD (ACETK8_18390).
  Aminoacetone <=> Methylglyoxal. Aminoacetone + H2O + Oxygen <=> Methylglyoxal + Ammonia + Hydrogen peroxide (R02529, EC 1.4.3.4). Catalysed by monoamine oxidase: ACETK8_02405.
  Phylloquinone <=> Phylloquinol. Phylloquinone + NADH + H+ <=> Phylloquinol + NAD+ (R03816, EC 1.6.5.2). Catalysed by NAD(P)H dehydrogenase (quinone): wrbA.
  Glutaminyl-tRNA <=> L-Glutamyl-tRNA(Gln). Glutaminyl-tRNA + L-Glutamate + Orthophosphate + ADP <=> L-Glutamyl-tRNA(Gln) + L-Glutamine + ATP + H2O (R03905, EC 6.3.5.7). Catalysed by aspartyl-tRNA(Asn)/glutamyl-tRNA(Gln) amidotransferase subunit A: gatA (ACETK8_09365); aspartyl-tRNA(Asn)/glutamyl-tRNA(Gln) amidotransferase subunit B: gatB (ACETK8_13805); aspartyl-tRNA(Asn)/glutamyl-tRNA(Gln) amidotransferase subunit C: gatC (ACETK8_09370).
  2',3'-Cyclic CMP <=> 3'-CMP. 2',3'-Cyclic CMP + H2O <=> 3'-CMP (R03929, EC 3.1.4.16). Catalysed by 2',3'-cyclic-nucleotide 2'-phosphodiesterase: ACETK8_16925.
  3'-CMP <=> Cytidine. 3'-CMP + H2O <=> Cytidine + Orthophosphate (R02370, EC 3.1.3.6). Catalysed by 5'/3'-nucleotidase: surE.
  3-Hydroxyisovaleryl-CoA <=> 3-Methylcrotonyl-CoA. 3-Hydroxyisovaleryl-CoA <=> 3-Methylcrotonyl-CoA + H2O (R04137, EC 4.2.1.17). Catalysed by 3-hydroxyacyl-CoA dehydrogenase / enoyl-CoA hydratase / 3-hydroxybutyryl-CoA epimerase: ACETK8_03560.
  (2S,3S)-3-Hydroxy-2-methylbutanoyl-CoA <=> 2-Methylacetoacetyl-CoA. (2S,3S)-3-Hydroxy-2-methylbutanoyl-CoA + NAD+ <=> 2-Methylacetoacetyl-CoA + NADH + H+ (R04203, EC 1.1.1.35). Catalysed by 3-hydroxyacyl-CoA dehydrogenase / enoyl-CoA hydratase / 3-hydroxybutyryl-CoA epimerase: ACETK8_03560.
  (2S,3S)-3-Hydroxy-2-methylbutanoyl-CoA <=> 2-Methylbut-2-enoyl-CoA. (2S,3S)-3-Hydroxy-2-methylbutanoyl-CoA <=> 2-Methylbut-2-enoyl-CoA + H2O (R04204, EC 4.2.1.17). Catalysed by 3-hydroxyacyl-CoA dehydrogenase / enoyl-CoA hydratase / 3-hydroxybutyryl-CoA epimerase: ACETK8_03560.
  2-Methylbut-2-enoyl-CoA <=> (S)-2-Methylbutanoyl-CoA. (S)-2-Methylbutanoyl-CoA + Acceptor <=> 2-Methylbut-2-enoyl-CoA + Reduced acceptor (R03172, EC 1.3.8.7). Catalysed by acyl-CoA dehydrogenase: ACETK8_05720, ACETK8_14220.
  Phenylpropanoate <=> cis-3-(Carboxy-ethyl)-3,5-cyclo-hexadiene-1,2-diol. Phenylpropanoate + Oxygen + NADH + H+ <=> cis-3-(Carboxy-ethyl)-3,5-cyclo-hexadiene-1,2-diol + NAD+ (R06782, EC 1.14.12.19). Catalysed by 3-phenylpropionate/trans-cinnamate dioxygenase ferredoxin reductase component: ACETK8_15090, ACETK8_17560.
  5-Hydroxykynurenamine <=> 4,6-Dihydroxyquinoline. 5-Hydroxykynurenamine + H2O + Oxygen <=> 4,6-Dihydroxyquinoline + Ammonia + Hydrogen peroxide + H2O (R04908, EC 1.4.3.4). Catalysed by monoamine oxidase: ACETK8_02405.
  Se-Methyl-L-selenocysteine <=> Methaneselenol. Se-Methyl-L-selenocysteine + H2O <=> Pyruvate + Ammonia + Methaneselenol (R09366, EC 4.4.1.1). Catalysed by cystathionine gamma-lyase: ACETK8_13715.
  L-Selenocysteine <=> L-Selenocystathionine. O-Phosphorylhomoserine + L-Selenocysteine <=> L-Selenocystathionine + Orthophosphate (R04944, EC 2.5.1.48). Catalysed by cystathionine gamma-synthase: metB.
  L-Selenocystathionine <=> Selenohomocysteine. L-Selenocystathionine + H2O <=> Selenohomocysteine + Ammonia + Pyruvate (R04941, EC 4.4.1.13). Catalysed by cysteine-S-conjugate beta-lyase: metC.
  Selenohomocysteine <=> L-Selenomethionine. Selenohomocysteine + 5-Methyltetrahydropteroyltri-L-glutamate <=> L-Selenomethionine + Tetrahydropteroyltri-L-glutamate (R09365, EC 2.1.1.13). Catalysed by 5-methyltetrahydrofolate--homocysteine methyltransferase: metH, ACETK8_07255.
  L-Selenomethionine <=> Methaneselenol. L-Selenomethionine + H2O <=> Methaneselenol + Ammonia + 2-Oxobutanoate (R04770, EC 4.4.1.1). Catalysed by cystathionine gamma-lyase: ACETK8_13715.
  L-Selenomethionine <=> Selenomethionyl-tRNA(Met). ATP + L-Selenomethionine + tRNA(Met) <=> AMP + Diphosphate + Selenomethionyl-tRNA(Met) (R04773, EC 6.1.1.10). Catalysed by methionyl-tRNA synthetase: metG (ACETK8_12490).
  L-Selenocysteine <=> L-Selenocystathionine. O-Succinyl-L-homoserine + L-Selenocysteine <=> L-Selenocystathionine + Succinate (R04946, EC 2.5.1.48). Catalysed by cystathionine gamma-synthase: metB.
  2',3'-Cyclic GMP <=> Guanosine 3'-phosphate. 2',3'-Cyclic GMP + H2O <=> Guanosine 3'-phosphate (R05135, EC 3.1.4.16). Catalysed by 2',3'-cyclic-nucleotide 2'-phosphodiesterase: ACETK8_16925.
  Guanosine 3'-phosphate <=> Guanosine. Guanosine 3'-phosphate + H2O <=> Guanosine + Orthophosphate (R02148, EC 3.1.3.6). Catalysed by 5'/3'-nucleotidase: surE.
  trans-3-Chloroallyl aldehyde <=> trans-3-Chloro-2-propene-1-ol. trans-3-Chloro-2-propene-1-ol + NAD+ <=> trans-3-Chloroallyl aldehyde + NADH + H+ (R05233, EC 1.1.1.1). Catalysed by S-(hydroxymethyl)glutathione dehydrogenase / alcohol dehydrogenase: ACETK8_18030.
  cis-3-Chloroallyl aldehyde <=> cis-3-Chloro-2-propene-1-ol. cis-3-Chloro-2-propene-1-ol + NAD+ <=> cis-3-Chloroallyl aldehyde + NADH + H+ (R05234, EC 1.1.1.1). Catalysed by S-(hydroxymethyl)glutathione dehydrogenase / alcohol dehydrogenase: ACETK8_18030.
  Fluorene <=> Fluoren-9-ol. Fluorene + Oxygen + NADH + H+ <=> Fluoren-9-ol + NAD+ + H2O (R05422, EC 1.14.12.12, 1.14.12.-). Catalysed by naphthalene 1,2-dioxygenase ferredoxin component: ACETK8_15075.
  cis-2-Chloro-4-carboxymethylenebut-2-en-1,4-olide <=> 2-Chloromaleylacetate. cis-2-Chloro-4-carboxymethylenebut-2-en-1,4-olide + H2O <=> 2-Chloromaleylacetate (R05511, EC 3.1.1.45). Catalysed by carboxymethylenebutenolidase: ACETK8_02295.
  L-Allothreonine <=> Glycine. L-Allothreonine <=> Glycine + Acetaldehyde (R06171, EC 4.1.2.48). Catalysed by threonine aldolase: ACETK8_08610.
  Anthracene <=> Anthracene-cis-1,2-dihydrodiol. Anthracene + Oxygen + NADH + H+ <=> Anthracene-cis-1,2-dihydrodiol + NAD+ (R07704, EC 1.14.12.12). Catalysed by naphthalene 1,2-dioxygenase ferredoxin component: ACETK8_15075.
  4-Fluoromuconolactone <=> 2-Maleylacetate. 4-Fluoromuconolactone + H2O <=> 2-Maleylacetate + Hydrofluoric acid (R08121, EC 3.1.1.45). Catalysed by carboxymethylenebutenolidase: ACETK8_02295.
  1D-chiro-Inositol <=> 1-Keto-D-chiro-inositol. 1D-chiro-Inositol + NAD+ <=> 1-Keto-D-chiro-inositol + NADH + H+ (R09951, EC 1.1.1.369). Catalysed by myo-inositol 2-dehydrogenase / D-chiro-inositol 1-dehydrogenase: iolG.
  Linamarin <=> Acetone cyanohydrin. Linamarin + H2O <=> Acetone cyanohydrin + beta-D-Glucose (R10040, EC 3.2.1.21). Catalysed by beta-glucosidase: ACETK8_15010, ACETK8_15025, ACETK8_17470, ACETK8_17770.
  L-Rhamnose <=> L-Rhamnono-1,4-lactone. L-Rhamnose + NADP+ <=> L-Rhamnono-1,4-lactone + NADPH + H+ (R10788, EC 1.1.1.377, 1.1.1.378). Catalysed by L-rhamnose 1-dehydrogenase: ACETK8_17275.
  (S)-2-Aminobutanoate <=> 2-Oxobutanoate. (S)-2-Aminobutanoate + 2-Oxoglutarate <=> 2-Oxobutanoate + L-Glutamate (R10991, EC 2.6.1.42). Catalysed by branched-chain amino acid aminotransferase: ACETK8_06515.
  (S)-2-Aminobutanoate <=> gamma-L-Glutamyl-L-2-aminobutyrate. ATP + L-Glutamate + (S)-2-Aminobutanoate <=> ADP + Orthophosphate + gamma-L-Glutamyl-L-2-aminobutyrate (R10993, EC 6.3.2.2). Catalysed by glutamate---cysteine ligase: ACETK8_04415.
  gamma-L-Glutamyl-L-2-aminobutyrate <=> Ophthalmate. ATP + gamma-L-Glutamyl-L-2-aminobutyrate + Glycine <=> ADP + Orthophosphate + Ophthalmate (R10994, EC 6.3.2.3). Catalysed by glutathione synthase: gshB.
  L-Rhamnose <=> L-Rhamnono-1,4-lactone. L-Rhamnose + NAD+ <=> L-Rhamnono-1,4-lactone + NADH + H+ (R10995, EC 1.1.1.378). Catalysed by L-rhamnose 1-dehydrogenase: ACETK8_17275.
  H. pylori KDO2-lipid IVA <=> Stearoyl-KDO2-lipid IVA. Octadecanoyl-[acyl-carrier protein] + H. pylori KDO2-lipid IVA <=> Stearoyl-KDO2-lipid IVA + Acyl-carrier protein (R12193, EC 2.3.1.-). Catalysed by Kdo2-lipid IVA lauroyltransferase/acyltransferase: ACETK8_08850.
  Acyl-[acyl-carrier protein] <=> Acyl phosphate. Acyl-[acyl-carrier protein] + Orthophosphate <=> Acyl phosphate + Acyl-carrier protein (R12240, EC 2.3.1.274). Catalysed by phosphate acyltransferase: plsX (ACETK8_10385).
  Daidzin <=> Daidzein. Daidzin + H2O <=> Daidzein + beta-D-Glucose (R13051, EC 3.2.1.21). Catalysed by beta-glucosidase: ACETK8_15010, ACETK8_15025, ACETK8_17470, ACETK8_17770.
  D-Cysteate <=> Pyruvate. D-Cysteate + H2O <=> Pyruvate + HSO3- + Ammonia (R13759). Catalysed by L-cysteate sulfo-lyase: ACETK8_04625.
  Acyl-[acyl-carrier protein] + Malonyl-[acyl-carrier protein] <=> 3-Oxoacyl-[acyl-carrier protein] + CO2 + Acyl-carrier protein (R02768, EC 2.3.1.179, 2.3.1.41). Catalysed by 3-oxoacyl-[acyl-carrier-protein] synthase I: fabB; 3-oxoacyl-[acyl-carrier-protein] synthase II: fabF.

Other genes on the map
  ACETK8_13065: cbb3-type cytochrome c oxidase subunit I [K00404; EC 7.1.1.9]
  ACETK8_13070: cbb3-type cytochrome c oxidase subunit II [K00405]
  petA (ACETK8_06900): (GenBank) ubiquinol-cytochrome c reductase iron-sulfur subunit [K00411; EC 7.1.1.8]
  ACETK8_06905: cytochrome bc complex cytochrome b subunit [K00412]
  ACETK8_06910: cytochrome c1 [K00413]
  cydX (ACETK8_15100): (GenBank) cytochrome bd-I oxidase subunit CydX [K00424; EC 7.1.1.7]
  ACETK8_02835: acyl-CoA desaturase [K00507; EC 1.14.19.1]
  ACETK8_16385: hypothetical protein [K02109]
  atpA (ACETK8_00525): (GenBank) F0F1 ATP synthase subunit alpha [K02111; EC 7.1.2.2, 7.2.2.1]
  atpD (ACETK8_00515): (GenBank) F0F1 ATP synthase subunit beta [K02112; EC 7.1.2.2, 7.2.2.1]
  ACETK8_00530: F0F1 ATP synthase subunit delta [K02113]
  ACETK8_00510: ATP synthase F1 subunit epsilon [K02114]
  ACETK8_00520: F0F1 ATP synthase subunit gamma [K02115]
  ACETK8_19025: cytochrome c oxidase assembly protein [K02258]
  ctaD (ACETK8_19040): (GenBank) cytochrome c oxidase subunit I [K02274; EC 7.1.1.9]
  coxB (ACETK8_11995): (GenBank) cytochrome c oxidase subunit II [K02275; EC 7.1.1.9]
  coxB (ACETK8_19045): (GenBank) cytochrome c oxidase subunit II [K02275; EC 7.1.1.9]
  ACETK8_19020: cytochrome c oxidase subunit 3 [K02276; EC 7.1.1.9]
  ACETK8_16595: peptidoglycan D,D-transpeptidase FtsI family protein [K03587; EC 3.4.16.4]
  mtgA (ACETK8_18200): (GenBank) monofunctional biosynthetic peptidoglycan transglycosylase [K03814; EC 2.4.99.28]
  ACETK8_02880: transglycosylase domain-containing protein [K05366; EC 2.4.99.28, 3.4.16.4]
  ACETK8_09605: penicillin-binding protein 1A [K05366; EC 2.4.99.28, 3.4.16.4]
  mrdA (ACETK8_07460): (GenBank) penicillin-binding protein 2 [K05515; EC 3.4.16.4]
  ACETK8_08450: D-alanyl-D-alanine carboxypeptidase family protein [K07258; EC 3.4.16.4]
  dacB (ACETK8_11675): (GenBank) D-alanyl-D-alanine carboxypeptidase/D-alanyl-D-alanine-endopeptidase [K07259; EC 3.4.16.4, 3.4.21.-]
  ACETK8_03600: cytochrome c family protein [K08738]
  ACETK8_17735: c-type cytochrome [K08738]
  ACETK8_12000: cbb3-type cytochrome c oxidase subunit I [K15408; EC 7.1.1.9]

Modules complete in this genome
  Cysteine biosynthesis, serine => cysteine (M00021)
  Shikimate pathway, phosphoenolpyruvate + erythrose-4P => chorismate (M00022)
  Tryptophan biosynthesis, chorismate => tryptophan (M00023)
  Tetrahydrofolate biosynthesis, GTP => THF (M00126)
  C10-C20 isoprenoid biosynthesis, bacteria (M00364)
  Histidine biosynthesis, PRPP => histidine (M00026)
  Ornithine biosynthesis, glutamate => ornithine (M00028)
  Methionine degradation (M00035)
  De novo purine biosynthesis, PRPP + glutamine => IMP (M00048)
  Adenine ribonucleotide biosynthesis, IMP => ADP,ATP (M00049)
  Guanine ribonucleotide biosynthesis, IMP => GDP,GTP (M00050)
  Pyrimidine ribonucleotide biosynthesis, UMP => UDP/UTP,CDP/CTP (M00052)
  Deoxyribonucleotide biosynthesis, ADP/GDP/CDP/UDP => dATP/dGTP/dCTP/dUTP (M00053)
  Leucine degradation, leucine => acetoacetate + acetyl-CoA (M00036)
  Glucuronate degradation, glucuronate => pyruvate + glyceraldehyde-3P (M00061)
  Cytochrome bd ubiquinol oxidase (M00153)
  Cysteine biosynthesis, homocysteine + serine => cysteine (M00338)
  Histidine degradation, histidine => N-formiminoglutamate => glutamate (M00045)
  NADH:quinone oxidoreductase, prokaryotes (M00144)
  Succinate dehydrogenase, prokaryotes (M00149)
  Citrate cycle, first carbon oxidation, oxaloacetate => 2-oxoglutarate (M00010)
  Citrate cycle, second carbon oxidation, 2-oxoglutarate => oxaloacetate (M00011)
  Glyoxylate cycle (M00012)
  Glycolysis, core module involving three-carbon compounds (M00002)
  Gluconeogenesis, oxaloacetate => fructose-6P (M00003)
  PRPP biosynthesis, ribose-5P => PRPP (M00005)
  NAD biosynthesis, aspartate => quinolinate => NAD (M00115)
  Glutathione biosynthesis, glutamate => glutathione (M00118)
  Pantothenate biosynthesis, valine/L-aspartate => pantothenate (M00119)
  Pentose phosphate pathway, non-oxidative phase, fructose-6P => ribose-5P (M00007)
  Entner-Doudoroff pathway, glucose-6P => glyceraldehyde-3P + pyruvate (M00008)
  Citrate cycle (TCA cycle, Krebs cycle) (M00009)
  Proline biosynthesis, glutamate => proline (M00015)
  Lysine biosynthesis, succinyl-DAP pathway, aspartate => lysine (M00016)
  Methionine biosynthesis, aspartate => homoserine => methionine (M00017)
  Threonine biosynthesis, aspartate => homoserine => threonine (M00018)
  Coenzyme A biosynthesis, pantothenate => CoA (M00120)
  C5 isoprenoid biosynthesis, non-mevalonate pathway (M00096)
  Lycopene biosynthesis, geranylgeranyl-PP => lycopene (M00097)
  Propanoyl-CoA metabolism, propanoyl-CoA => succinyl-CoA (M00741)
  Assimilatory sulfate reduction, sulfate => H2S (M00176)
  Cytochrome bc1 complex respiratory unit (M00151)
  Cytochrome c oxidase, prokaryotes (M00155)
  UDP-Glc biosynthesis, Glc => UDP-Glc (M00549)
  Glycine cleavage system (M00621)
  F-type ATPase, prokaryotes and chloroplasts (M00157)
  Leucine biosynthesis, 2-oxoisovalerate => 2-oxoisocaproate (M00432)
  Fatty acid biosynthesis, initiation (M00082)
  Fatty acid biosynthesis, elongation (M00083)
  CAM (Crassulacean acid metabolism), dark (M00168)
  Pyruvate oxidation, pyruvate => acetyl-CoA (M00307)
  beta-Oxidation (M00087)
  CAM (Crassulacean acid metabolism), light (M00169)
  Arginine biosynthesis, ornithine => arginine (M00844)
  dTDP-L-Rha biosynthesis, Glc-1P => dTDP-L-Rha (M00793)
  Lipoic acid biosynthesis, plants and bacteria, octanoyl-ACP => dihydrolipoyl-E2/H (M00881)
  Pyrimidine deoxyribonucleotide biosynthesis, UDP => dTTP (M00938)
  Proline degradation, proline => glutamate (M00970)
  UDP-GlcNAc biosynthesis, prokaryotes, Fru-6P => UDP-GlcNAc (M00909)
  UDP-MurNAc biosynthesis, Fru-6P => UDP-MurNAc (M00995)
  GDP-L-Fuc biosynthesis, GDP-Man => GDP-L-Fuc (M01016)
  PreQ1 biosynthesis, GTP => 7-Aminomethyl-7-deazaguanine (M00988)
  UDP-GlcA/GalA biosynthesis, UDP-Glc => UDP-GlcA => UDP-GalA (M00999)
  Zeaxanthin biosynthesis, lycopene => beta-carotene => zeaxanthin (M01045)
